A KEGG organism pathway
Organism: Halomonas sp. TD01 (Prokaryotes > Bacteria > other Gammaproteobacteria > Halomonas)
Derived from the reference map by orthology, which does not show that the pathway is active here.

## Reaction sequence 1 (genes listed for only part of it)
1. D-Mannose => D-Mannose 6-phosphate. Reaction R01326. No gene is listed for this step.
2. D-Mannose 6-phosphate <=> D-Mannose 1-phosphate (R01818, EC 5.4.2.8). Catalysed by phosphomannomutase / phosphoglucomutase: HPTD01_655.
3. D-Mannose 1-phosphate => GDP-mannose. GTP + D-Mannose 1-phosphate <=> Diphosphate + GDP-mannose (R00885, EC 2.7.7.13). Catalysed by mannose-1-phosphate guanylyltransferase: HPTD01_166.

## Further reactions
- D-Fructose => D-Fructose 6-phosphate. ATP + D-Fructose <=> ADP + D-Fructose 6-phosphate (R00760, EC 2.7.1.4). Catalysed by fructokinase: HPTD01_3551.
- D-Fructose 6-phosphate => D-Fructose 1,6-bisphosphate. ATP + D-Fructose 6-phosphate <=> ADP + D-Fructose 1,6-bisphosphate (R00756, EC 2.7.1.11). Catalysed by ATP-dependent phosphofructokinase / diphosphate-dependent phosphofructokinase: HPTD01_2938.
- D-Fructose 6-phosphate <=> D-Fructose 1,6-bisphosphate. Diphosphate + D-Fructose 6-phosphate <=> Orthophosphate + D-Fructose 1,6-bisphosphate (R00764, EC 2.7.1.90). Catalysed by ATP-dependent phosphofructokinase / diphosphate-dependent phosphofructokinase: HPTD01_2938.
- D-Fructose 1,6-bisphosphate <=> D-Glyceraldehyde 3-phosphate. D-Fructose 1,6-bisphosphate <=> Glycerone phosphate + D-Glyceraldehyde 3-phosphate (R01068, EC 4.1.2.13). Catalysed by fructose-bisphosphate aldolase, class II: HPTD01_1105.
- D-Glyceraldehyde 3-phosphate <=> Glycerone phosphate (R01015, EC 5.3.1.1). Catalysed by triosephosphate isomerase (TIM): HPTD01_802.
- D-Fructose 1-phosphate <=> Glycerone phosphate + D-Glyceraldehyde (R02568, EC 4.1.2.13). Catalysed by fructose-bisphosphate aldolase, class II: HPTD01_1105.
- D-Fructose 1-phosphate => D-Fructose 1,6-bisphosphate. ATP + D-Fructose 1-phosphate <=> ADP + D-Fructose 1,6-bisphosphate (R13203, EC 2.7.1.56). Catalysed by 1-phosphofructokinase: HPTD01_3585.
- D-Fructose => D-Fructose 1-phosphate. Protein N(pi)-phospho-L-histidine + D-Fructose <=> Protein histidine + D-Fructose 1-phosphate (R03232, EC 2.7.1.202). Catalysed by fructose PTS system EIIBC or EIIC component: HPTD01_3586.
- 2-(alpha-D-Mannosyl)-3-phosphoglycerate => 2-O-(alpha-D-Mannosyl)-D-glycerate. 2-(alpha-D-Mannosyl)-3-phosphoglycerate + H2O <=> 2-O-(alpha-D-Mannosyl)-D-glycerate + Orthophosphate (R05790, EC 3.1.3.70). Catalysed by mannosyl-3-phosphoglycerate phosphatase: HPTD01_2376.
- Fructan => D-Fructose. Fructan(n+1) + H2O <=> D-Fructose + Fructan(n) (R00879, EC 3.2.1.80). Catalysed by fructan beta-fructosidase: HPTD01_3552.
- D-Sorbitol <=> D-Fructose. D-Sorbitol + NAD+ <=> D-Fructose + NADH + H+ (R00875, EC 1.1.1.-). Catalysed by galactitol 2-dehydrogenase / sorbitol dehydrogenase: HPTD01_115.
- Mannitol <=> D-Fructose. Mannitol + NAD+ <=> D-Fructose + NADH + H+ (R00868, EC 1.1.1.67). Catalysed by mannitol 2-dehydrogenase: HPTD01_113.

This pathway is Fructose and mannose metabolism - Halomonas sp. TD01.
KEGG pathway hbp00051
Class: Metabolism > Carbohydrate metabolism
